GCF_017751225.1 (allons42/eBiota): Lipopolysaccharide Biosynthesis / Recycling
Organism: an organism or community that the file does not name
61 reactions and 25 genes.
The model file names no subsystems; reactions are grouped by the subsystem or pathway that their identifiers have in BiGG, VMH, KEGG or MetaCyc, so a group may be only a fragment of its pathway.

1. KDO(2)-lipid IV A transport via ABC system (periplasm to extracellular)
   ATP [cytosol] + H2O [cytosol] + KDO(2)-lipid IV(A) [periplasm] => ADP [cytosol] + H+ [cytosol] + Phosphate [cytosol] + KDO(2)-lipid IV(A) [extracellular space]
   Genes: WP_012670240.1 or (WP_012670020.1 and WP_012670240.1 and WP_020063822.1)

2. 3-deoxy -D-manno-octulosonic -acid 8-phosphate synthase, EC 2.5.1.55
   D-Arabinose 5-phosphate + H2O + Phosphoenolpyruvate => 3-Deoxy-D-manno-octulosonate 8-phosphate + Phosphate  (cytosol)
   Genes: WP_047113470.1

3. 3-deoxy-manno-octulosonate-8-phosphatase, EC 3.1.3.45
   H2O + 3-Deoxy-D-manno-octulosonate 8-phosphate => 3-Deoxy-D-manno-2-octulosonate + Phosphate  (cytosol)
   Genes: WP_047108110.1

4. 3-deoxy-manno-octulosonate cytidylyltransferase, EC 2.7.7.38
   CTP + 3-Deoxy-D-manno-2-octulosonate => CMP-3-deoxy-D-manno-octulosonate + Diphosphate  (cytosol)
   Genes: WP_012671389.1

5. 3-deoxy-D-manno-octulosonic acid transferase, EC 2.4.99.12
   CMP-3-deoxy-D-manno-octulosonate + 2,3,2'3'-Tetrakis(beta-hydroxymyristoyl)-D-glucosaminyl-1,6-beta-D-glucosamine 1,4'-bisphosphate => CMP + H+ + KDO-lipid IV(A)  (cytosol)
   Genes: WP_012669713.1

6. 3-deoxy-D-manno-octulosonic acid transferase, EC 2.4.99.13
   CMP-3-deoxy-D-manno-octulosonate + KDO-lipid IV(A) => CMP + H+ + KDO(2)-lipid IV(A)  (cytosol)
   Genes: WP_012669713.1

7. Endotoxin Synthesis (lauroyl transferase), EC 2.3.1.241
   Dodecanoyl-ACP (n-C12:0ACP) + KDO(2)-lipid IV(A) => Acyl carrier protein + KDO(2)-lipid IV(A) with laurate  (cytosol)
   Genes: WP_028331357.1

8. UDP-N-acetylglucosamine acyltransferase, EC 2.3.1.129
   (R)-3-Hydroxytetradecanoyl-[acyl-carrier protein] + UDP-N-acetyl-D-glucosamine <=> Acyl carrier protein + UDP-3-O-(3-hydroxytetradecanoyl)-N-acetylglucosamine  (cytosol)
   Genes: WP_008724300.1 or WP_012671645.1

9. UDP-2-N-acetylglucose-2,3-diamine acyltransferase
   (R)-3-Hydroxytetradecanoyl-[acyl-carrier protein] + UDP-2-N-acetylglucose-2,3-diamine <=> Acyl carrier protein + H+ + UDP-3-N-(3-hydroxytetradecanoyl)-2-N-acetylglucosediamine  (cytosol)
   Genes: WP_012671645.1

10. UDP-3-N-2-N-acetylglucosediamine deacetylase
   H2O + UDP-3-N-(3-hydroxytetradecanoyl)-2-N-acetylglucosediamine => Acetate + UDP-3-N-(3-hydroxytetradecanoyl)-glucose-2,3-diamine  (cytosol)

11. UDP-3-N-(3-hydroxymyristoyl)glucosediamine 2-N-acyltransferase
   (R)-3-Hydroxytetradecanoyl-[acyl-carrier protein] + UDP-3-N-(3-hydroxytetradecanoyl)-glucose-2,3-diamine => Acyl carrier protein + H+ + UDP-2,3-bis(3-hydroxytetradecanoyl)glucosediamine  (cytosol)

12. Lipid A disaccaride synthase (glucosediaminyl)
   2,3-Bis(3-hydroxytetradecanoyl)-beta-D-glucosediamine 1-phosphate + UDP-2,3-bis(3-hydroxytetradecanoyl)glucosediamine => H+ + UDP + Lipid A Disaccharide (glucosediaminyl)  (cytosol)
   Genes: WP_020064466.1

13. Tetraacyldisaccharide 4'kinase (glucosediaminyl)
   ATP + Lipid A Disaccharide (glucosediaminyl) => ADP + H+ + 2,3,2'3'-Tetrakis(beta-hydroxymyristoyl)-D-glucosaminyl-1,6-beta-D-glucosediaminyl 1,4'-bisphosphate  (cytosol)

14. 3-deoxy-D-manno-octulosonic acid transferase (glucosediaminyl)
   CMP-3-deoxy-D-manno-octulosonate + 2,3,2'3'-Tetrakis(beta-hydroxymyristoyl)-D-glucosaminyl-1,6-beta-D-glucosediaminyl 1,4'-bisphosphate => CMP + H+ + KDO-lipid IV(A) (glucosediaminyl)  (cytosol)
   Genes: WP_012669713.1

15. 3-deoxy-D-manno-octulosonic acid transferase (glucosediaminyl)
   CMP-3-deoxy-D-manno-octulosonate + KDO-lipid IV(A) (glucosediaminyl) => CMP + H+ + KDO(2)-lipid IV(A) (glucosediaminyl)  (cytosol)
   Genes: WP_012669713.1

16. Endotoxin Synthesis (lauroyl transferase) (glucosediaminyl)
   Dodecanoyl-ACP (n-C12:0ACP) + KDO(2)-lipid IV(A) (glucosediaminyl) => Acyl carrier protein + KDO(2)-lipid IV(A) with laurate (glucosediaminyl)  (cytosol)
   Genes: WP_028331357.1

17. Endotoxin Synthesis (myristoyl transferase) (glucosediaminyl)
   Myristoyl-ACP (n-C14:0ACP) + KDO(2)-lipid IV(A) with laurate (glucosediaminyl) => Acyl carrier protein + KDO(2)-lipid (A) (glucosediaminyl)  (cytosol)

18. Heptosyltransferase I (LPS core synthesis) (glucosediaminyl)
   ADP-L-glycero-D-manno-heptose + KDO(2)-lipid (A) (glucosediaminyl) => ADP + H+ + Heptosyl-kdo2-lipidA (glucosediaminyl)  (cytosol)
   Genes: WP_047103966.1

19. Heptosyltransferase II (LPS core synthesis) (glucosediaminyl)
   ADP-L-glycero-D-manno-heptose + Heptosyl-kdo2-lipidA (glucosediaminyl) => ADP + H+ + Heptosyl-heptosyl-kdo2-lipidA (glucosediaminyl)  (cytosol)
   Genes: WP_012670772.1

20. Glucosyltransferase (LPS core synthesis) (glucosediamine) (glucosyl-(1->4Hep1)-heptosyl-(1->3)-heptosyl-(1->5)-kdo2-lipidA)
   UDPglucose + Heptosyl-heptosyl-kdo2-lipidA (glucosediaminyl) => H+ + UDP + Glucosyl-heptosyl-heptosyl-kdo2-lipidA (glucosediamine)  (cytosol)

21. Heptosyltransferase (LPS core synthesis) (glucosediamine) (heptosyl-(1->3Hep2)-glucosyl-(1->4Hep1)-heptosyl-(1->3)-heptosyl-(1->5)-kdo2-lipidA)
   ADP-L-glycero-D-manno-heptose + Glucosyl-heptosyl-heptosyl-kdo2-lipidA (glucosediamine) => ADP + H+ + Heptosyl-glucosyl-heptosyl-heptosyl-kdo2-lipidA (glucosediamine)  (cytosol)

22. Geobacter metallireucens modelified lipid A transport via ABC system (periplasm)
   ATP [cytosol] + H2O [cytosol] + Heptosyl-glucosyl-heptosyl-heptosyl-kdo2-lipidA (glucosediamine) [cytosol] => ADP [cytosol] + H+ [cytosol] + Phosphate [cytosol] + Heptosyl-glucosyl-heptosyl-heptosyl-kdo2-lipidA (glucosediamine) [periplasm]
   Genes: WP_012669729.1

23. 4-amino-4-deoxy-L-arabinotransferase (LPS lipid A modification, periplasmic face of membrane))
   Undecaprenyl phosphate-4-amino-4-deoxy-L-arabinose + Heptosyl-glucosyl-heptosyl-heptosyl-kdo2-lipidA (glucosediamine) => Undecaprenyl phosphate + 4-Amino-4-deoxy-L-arabinose modified core oligosaccharide lipid A (G. metallireducens, variant 2)  (periplasm)

24. G. metallireducens core lipid A transport via ABC system (periplasm to extracellular)
   ATP [cytosol] + H2O [cytosol] + 4-Amino-4-deoxy-L-arabinose modified core oligosaccharide lipid A (G. metallireducens, variant 2) [periplasm] => ADP [cytosol] + H+ [cytosol] + Phosphate [cytosol] + 4-Amino-4-deoxy-L-arabinose modified core oligosaccharide lipid A (G. metallireducens, variant 2) [extracellular space]
   Genes: WP_012670020.1 and WP_012670240.1 and WP_020063822.1

25. Undecaprenyl phosphate transport (cytoplasm to periplasm)
   Undecaprenyl phosphate [periplasm] => Undecaprenyl phosphate [cytosol]

26. Galactosyltransferase LPS O antigen biosynthesis
   Undecaprenyl phosphate + UDPgalactose => UMP + Undecaprenyl-diphosphate-galactose  (cytosol)

27. Rhamnosyl transferase LPS O antigen biosynthesis
   DTDP-L-rhamnose + Undecaprenyl-diphosphate-galactose => DTDP + H+ + Undecaprenyl-diphosphate-galactose-rhamnose  (cytosol)

28. Mannosyl transferase LPS O antigen biosynthesis
   GDP-D-mannose + Undecaprenyl-diphosphate-galactose-rhamnose => GDP + H+ + Undecaprenyl-diphosphate-galactose-rhamnose-mannose  (cytosol)

29. Abequosyl transferase LPS O antigen biosynthesis
   Undecaprenyl-diphosphate-galactose-rhamnose-mannose + CDP-abequose => CDP + H+ + Undecaprenyl diphosphate galactose-rhamnose-mannose-abequose  (cytosol)

30. UDP-N-2,N-3-di-(3-hydroxyacyl)glucosediamine pyrophosphatase
   H2O + UDP-2,3-bis(3-hydroxytetradecanoyl)glucosediamine => 2 H+ + UMP + 2,3-Bis(3-hydroxytetradecanoyl)-beta-D-glucosediamine 1-phosphate  (cytosol)

31. UDP-3-O-acetylglucosamine deacetylase, EC 3.5.1.108
   H2O + UDP-3-O-(3-hydroxytetradecanoyl)-N-acetylglucosamine => Acetate + UDP-3-O-(3-hydroxytetradecanoyl)-D-glucosamine  (cytosol)
   Genes: WP_020064516.1

32. UDP-3-O-(3-hydroxymyristoyl)glucosamine acyltransferase, EC 2.3.1.191
   (R)-3-Hydroxytetradecanoyl-[acyl-carrier protein] + UDP-3-O-(3-hydroxytetradecanoyl)-D-glucosamine => Acyl carrier protein + H+ + UDP-2,3-bis(3-hydroxytetradecanoyl)glucosamine  (cytosol)

33. Lipid A disaccaride synthase, EC 2.4.1.182
   2,3-Bis(3-hydroxytetradecanoyl)-beta-D-glucosaminyl 1-phosphate + UDP-2,3-bis(3-hydroxytetradecanoyl)glucosamine => H+ + Lipid A Disaccharide + UDP  (cytosol)
   Genes: WP_020064466.1

34. Tetraacyldisaccharide 4'kinase, EC 2.7.1.130
   ATP + Lipid A Disaccharide => ADP + H+ + 2,3,2'3'-Tetrakis(beta-hydroxymyristoyl)-D-glucosaminyl-1,6-beta-D-glucosamine 1,4'-bisphosphate  (cytosol)

35. UDP-sugar hydrolase, EC 3.6.1.54
   H2O + UDP-2,3-bis(3-hydroxytetradecanoyl)glucosamine => 2 H+ + 2,3-Bis(3-hydroxytetradecanoyl)-beta-D-glucosaminyl 1-phosphate + UMP  (cytosol)

36. Endotoxin Synthesis (myristoyl transferase), EC 2.3.1.243
   KDO(2)-lipid IV(A) with laurate + Myristoyl-ACP (n-C14:0ACP) => Acyl carrier protein + KDO(2)-lipid (A)  (cytosol)

37. Heptosyltransferase I (LPS core synthesis), EC 2.4
   ADP-L-glycero-D-manno-heptose + KDO(2)-lipid (A) => ADP + H+ + Heptosyl-kdo2-lipidA  (cytosol)
   Genes: WP_047103966.1

38. Heptosyltransferase II (LPS core synthesis), EC 2
   ADP-L-glycero-D-manno-heptose + Heptosyl-kdo2-lipidA => ADP + H+ + Heptosyl-heptosyl-kdo2-lipidA  (cytosol)
   Genes: WP_012670772.1

39. Glucosyltransferase (LPS core synthesis) (glucosyl-(1->4Hep1)-heptosyl-(1->3)-heptosyl-(1->5)-kdo2-lipidA)
   Heptosyl-heptosyl-kdo2-lipidA + UDPglucose => H+ + UDP + Glucosyl-heptosyl-heptosyl-kdo2-lipidA  (cytosol)

40. Heptosyltransferase (LPS core synthesis) (heptosyl-(1->3Hep2)-glucosyl-(1->4Hep1)-heptosyl-(1->3)-heptosyl-(1->5)-kdo2-lipidA)
   ADP-L-glycero-D-manno-heptose + Glucosyl-heptosyl-heptosyl-kdo2-lipidA => ADP + H+ + Heptosyl-glucosyl-heptosyl-heptosyl-kdo2-lipidA  (cytosol)

41. Geobacter metallireucens modelified lipid A transport via ABC system (periplasm)
   ATP [cytosol] + H2O [cytosol] + Heptosyl-glucosyl-heptosyl-heptosyl-kdo2-lipidA [cytosol] => ADP [cytosol] + H+ [cytosol] + Phosphate [cytosol] + Heptosyl-glucosyl-heptosyl-heptosyl-kdo2-lipidA [periplasm]
   Genes: WP_012669729.1

42. 4-amino-4-deoxy-L-arabinotransferase (LPS lipid A modification, periplasmic face of membrane))
   Undecaprenyl phosphate-4-amino-4-deoxy-L-arabinose + Heptosyl-glucosyl-heptosyl-heptosyl-kdo2-lipidA => Undecaprenyl phosphate + 4-Amino-4-deoxy-L-arabinose modified core oligosaccharide lipid A (G. metallireducens, variant 1)  (periplasm)

43. G. metallireducens core lipid A transport via ABC system (periplasm to extracellular)
   ATP [cytosol] + H2O [cytosol] + 4-Amino-4-deoxy-L-arabinose modified core oligosaccharide lipid A (G. metallireducens, variant 1) [periplasm] => ADP [cytosol] + H+ [cytosol] + Phosphate [cytosol] + 4-Amino-4-deoxy-L-arabinose modified core oligosaccharide lipid A (G. metallireducens, variant 1) [extracellular space]
   Genes: WP_012670020.1 and WP_012670240.1 and WP_020063822.1

44. Lipid A transport via ABC system (periplasm)
   ATP [cytosol] + H2O [cytosol] + KDO(2)-lipid (A) [cytosol] => ADP [cytosol] + H+ [cytosol] + Phosphate [cytosol] + KDO(2)-lipid (A) [periplasm]
   Genes: WP_012669729.1 or WP_047109579.1

45. Lipid A transport via ABC system (periplasm to extracellular)
   ATP [cytosol] + H2O [cytosol] + KDO(2)-lipid (A) [periplasm] => ADP [cytosol] + H+ [cytosol] + Phosphate [cytosol] + KDO(2)-lipid (A) [extracellular space]
   Genes: WP_012670240.1 or (WP_012670020.1 and WP_012670240.1 and WP_020063822.1)

46. Phosphoethanolamine transferase (c-C16:1)
   KDO(2)-lipid (A) + Phosphatidylethanolamine (dioctadec-11-enoyl, n-C18:1) => 1,2-Diacyl-sn-glycerol (dioctadec-11-enoyl, n-C18:1) + Phosphoethanolamine KDO(2)-lipid (A)  (periplasm)

47. Phosphoethanolamine lipid A transport via ABC system (periplasm to extracellular)
   ATP [cytosol] + H2O [cytosol] + Phosphoethanolamine KDO(2)-lipid (A) [periplasm] => ADP [cytosol] + H+ [cytosol] + Phosphate [cytosol] + Phosphoethanolamine KDO(2)-lipid (A) [extracellular space]
   Genes: WP_012670240.1

48. Endotoxin Synthesis (palmitoleoyl ACP)
   Cis-hexadec-9-enoyl-[acyl-carrier protein] (n-C16:1) + KDO(2)-lipid IV(A) => Acyl carrier protein + KDO(2)-lipid IV(A) with palmitoleoyl  (cytosol)

49. Endotoxin Synthesis (myristoyl transferase)
   KDO(2)-lipid IV(A) with palmitoleoyl + Myristoyl-ACP (n-C14:0ACP) => Acyl carrier protein + Cold adapted KDO(2)-lipid (A)  (cytosol)

50. Lipid (cold) A transport via ABC system (periplasm)
   ATP [cytosol] + H2O [cytosol] + Cold adapted KDO(2)-lipid (A) [cytosol] => ADP [cytosol] + H+ [cytosol] + Phosphate [cytosol] + Cold adapted KDO(2)-lipid (A) [periplasm]
   Genes: WP_047109579.1

51. Cold lipid A transport via ABC system (periplasm to extracellular)
   ATP [cytosol] + H2O [cytosol] + Cold adapted KDO(2)-lipid (A) [periplasm] => ADP [cytosol] + H+ [cytosol] + Phosphate [cytosol] + Cold adapted KDO(2)-lipid (A) [extracellular space]
   Genes: WP_012670240.1

52. Sedoheptulose 7-phosphate isomerase, EC 5.3.1.28
   Sedoheptulose 7-phosphate => D-Glycero-D-manno-heptose 7-phosphate  (cytosol)
   Genes: WP_020064642.1 or WP_047101875.1

53. D-glycero-D-manno-heptose 7-phosphate kinase
   ATP + D-Glycero-D-manno-heptose 7-phosphate => ADP + D-Glycero-D-manno-heptose 1,7-bisphosphate + H+  (cytosol)
   Genes: WP_047108586.1

54. D-glycero-D-manno-heptose 1,7-bisphosphate phosphatase
   D-Glycero-D-manno-heptose 1,7-bisphosphate + H2O => D-Glycero-D-manno-heptose 1-phosphate + Phosphate  (cytosol)
   Genes: WP_020064168.1

55. D-glycero-D-manno-hepose 1-phosphate adenyltransferase, EC 2.7.7.70
   ATP + D-Glycero-D-manno-heptose 1-phosphate + H+ => ADP-D-glycero-D-manno-heptose + Diphosphate  (cytosol)
   Genes: WP_047108586.1

56. ADP-D-glycero-D-manno-heptose epimerase, EC 5.1.3.20
   ADP-D-glycero-D-manno-heptose => ADP-L-glycero-D-manno-heptose  (cytosol)
   Genes: WP_209299240.1

57. UDP-N-acetylglucosamine 3-dehydrogenase, NAD-dependent
   Nicotinamide adenine dinucleotide + UDP-N-acetyl-D-glucosamine <=> H+ + Nicotinamide adenine dinucleotide - reduced + UDP-2-acetamido-2-deoxy-alpha-D-ribo-hexopyranos-3-ulose  (cytosol)
   Genes: WP_012671870.1

58. UDP-2-acetamido-2-deoxy-alpha-D-ribo-hexopyranos-3-ulose 3-aminotransferase
   L-Glutamate + UDP-2-acetamido-2-deoxy-alpha-D-ribo-hexopyranos-3-ulose <=> 2-Oxoglutarate + UDP-2-N-acetylglucose-2,3-diamine  (cytosol)
   Genes: WP_020064731.1

59. UDP-4''-ketopentose:UDP-4-amino-4-deoxy-L-arabinose aminotransferase, EC 2.6.1.87
   L-Glutamate + UDP-4-keto-pyranose <=> 2-Oxoglutarate + Uridine 5''-diphospho-{beta}-4-deoxy-4-amino-L-arabinose  (cytosol)
   Genes: WP_047100905.1 or WP_047115774.1

60. UDP-glucuronate C-4'' decarboxylase, EC 1.1.1.305
   Nicotinamide adenine dinucleotide + UDP-D-glucuronate => CO2 + Nicotinamide adenine dinucleotide - reduced + UDP-4-keto-pyranose  (cytosol)

61. Transport (cytoplasm to periplasm)
   Undecaprenyl phosphate-4-amino-4-deoxy-L-arabinose [cytosol] => Undecaprenyl phosphate-4-amino-4-deoxy-L-arabinose [periplasm]

Genes: WP_209299240.1, WP_012670240.1, WP_028331357.1, WP_012669729.1, WP_012670020.1, WP_020063822.1, WP_047108586.1, WP_020064168.1, WP_047103966.1, WP_012670772.1, WP_012671389.1, WP_047108110.1, WP_047113470.1, WP_047109579.1, WP_020064466.1, WP_012669713.1, WP_020064642.1, WP_047101875.1, WP_012671870.1, WP_020064731.1, WP_008724300.1, WP_012671645.1, WP_047100905.1, WP_047115774.1, WP_020064516.1